Metabolic pathways - Staphylococcus aureus subsp. aureus NCTC8325 (part 1 of 6)
KEGG pathway sao01100
Organism: Staphylococcus aureus subsp. aureus NCTC8325 (Prokaryotes > Bacteria > Bacilli > Staphylococcus)
Genes are placed on KEGG's reference pathway by orthology. The organism may not use every step.
Class: Pathway map

[Fatty acid biosynthesis, elongation (module M00083, complete in this genome)]
(1) Acetyl-[acyl-carrier protein] + Malonyl-[acyl-carrier protein] <=> Acetoacetyl-[acp]. Acetyl-[acyl-carrier protein] + Malonyl-[acyl-carrier protein] <=> Acetoacetyl-[acp] + CO2 + Acyl-carrier protein (R04355, EC 2.3.1.179). Catalysed by 3-oxoacyl-[acyl-carrier-protein] synthase II: SAOUHSC_00921.
(2) Acetoacetyl-[acp] <=> (3R)-3-Hydroxybutanoyl-[acyl-carrier protein]. (3R)-3-Hydroxybutanoyl-[acyl-carrier protein] + NADP+ <=> Acetoacetyl-[acp] + NADPH + H+ (R04533, EC 1.1.1.100). Catalysed by 3-oxoacyl-[acyl-carrier protein] reductase: SAOUHSC_01199, SAOUHSC_01257.
(3) (3R)-3-Hydroxybutanoyl-[acyl-carrier protein] <=> But-2-enoyl-[acyl-carrier protein]. (3R)-3-Hydroxybutanoyl-[acyl-carrier protein] <=> But-2-enoyl-[acyl-carrier protein] + H2O (R04428, EC 4.2.1.59). Catalysed by 3-hydroxyacyl-[acyl-carrier-protein] dehydratase: fabZ (SAOUHSC_02336).
(4) But-2-enoyl-[acyl-carrier protein] <=> Butyryl-[acp]. Butyryl-[acp] + NAD+ <=> But-2-enoyl-[acyl-carrier protein] + NADH + H+ (R04429, EC 1.3.1.9). Catalysed by enoyl-[acyl-carrier protein] reductase I: SAOUHSC_00947. Alternatively: Butyryl-[acp] + NADP+ <=> But-2-enoyl-[acyl-carrier protein] + NADPH + H+ (R04430, EC 1.3.1.10). Catalysed by enoyl-[acyl-carrier protein] reductase I: SAOUHSC_00947.
(5) Butyryl-[acp] + Malonyl-[acyl-carrier protein] <=> 3-Oxohexanoyl-[acp]. Butyryl-[acp] + Malonyl-[acyl-carrier protein] <=> 3-Oxohexanoyl-[acp] + CO2 + Acyl-carrier protein (R04952, EC 2.3.1.179). Catalysed by 3-oxoacyl-[acyl-carrier-protein] synthase II: SAOUHSC_00921.
(6) 3-Oxohexanoyl-[acp] <=> (3R)-3-Hydroxyhexanoyl-[acyl-carrier protein]. (3R)-3-Hydroxyhexanoyl-[acyl-carrier protein] + NADP+ <=> 3-Oxohexanoyl-[acp] + NADPH + H+ (R04953, EC 1.1.1.100). Catalysed by 3-oxoacyl-[acyl-carrier protein] reductase: SAOUHSC_01199, SAOUHSC_01257.
(7) (3R)-3-Hydroxyhexanoyl-[acyl-carrier protein] <=> trans-Hex-2-enoyl-[acp]. (3R)-3-Hydroxyhexanoyl-[acyl-carrier protein] <=> trans-Hex-2-enoyl-[acp] + H2O (R04954, EC 4.2.1.59). Catalysed by 3-hydroxyacyl-[acyl-carrier-protein] dehydratase: fabZ.
(8) trans-Hex-2-enoyl-[acp] <=> Hexanoyl-[acp]. Hexanoyl-[acp] + NAD+ <=> trans-Hex-2-enoyl-[acp] + NADH + H+ (R04955, EC 1.3.1.9). Catalysed by enoyl-[acyl-carrier protein] reductase I: SAOUHSC_00947. Alternatively: Hexanoyl-[acp] + NADP+ <=> trans-Hex-2-enoyl-[acp] + NADPH + H+ (R04956, EC 1.3.1.10). Catalysed by enoyl-[acyl-carrier protein] reductase I: SAOUHSC_00947.
(9) Hexanoyl-[acp] + Malonyl-[acyl-carrier protein] <=> 3-Oxooctanoyl-[acp]. Hexanoyl-[acp] + Malonyl-[acyl-carrier protein] <=> 3-Oxooctanoyl-[acp] + CO2 + Acyl-carrier protein (R04957, EC 2.3.1.179). Catalysed by 3-oxoacyl-[acyl-carrier-protein] synthase II: SAOUHSC_00921.
(10) 3-Oxooctanoyl-[acp] <=> (3R)-3-Hydroxyoctanoyl-[acyl-carrier protein]. (3R)-3-Hydroxyoctanoyl-[acyl-carrier protein] + NADP+ <=> 3-Oxooctanoyl-[acp] + NADPH + H+ (R04536, EC 1.1.1.100). Catalysed by 3-oxoacyl-[acyl-carrier protein] reductase: SAOUHSC_01199, SAOUHSC_01257.
(11) (3R)-3-Hydroxyoctanoyl-[acyl-carrier protein] <=> trans-Oct-2-enoyl-[acp]. (3R)-3-Hydroxyoctanoyl-[acyl-carrier protein] <=> trans-Oct-2-enoyl-[acp] + H2O (R04537, EC 4.2.1.59). Catalysed by 3-hydroxyacyl-[acyl-carrier-protein] dehydratase: fabZ.
(12) trans-Oct-2-enoyl-[acp] <=> Octanoyl-[acp]. Octanoyl-[acp] + NAD+ <=> trans-Oct-2-enoyl-[acp] + NADH + H+ (R04958, EC 1.3.1.9). Catalysed by enoyl-[acyl-carrier protein] reductase I: SAOUHSC_00947. Alternatively: Octanoyl-[acp] + NADP+ <=> trans-Oct-2-enoyl-[acp] + NADPH + H+ (R04959, EC 1.3.1.10). Catalysed by enoyl-[acyl-carrier protein] reductase I: SAOUHSC_00947.
(13) Octanoyl-[acp] + Malonyl-[acyl-carrier protein] <=> 3-Oxodecanoyl-[acp]. Octanoyl-[acp] + Malonyl-[acyl-carrier protein] <=> 3-Oxodecanoyl-[acp] + CO2 + Acyl-carrier protein (R04960, EC 2.3.1.179). Catalysed by 3-oxoacyl-[acyl-carrier-protein] synthase II: SAOUHSC_00921.
(14) 3-Oxodecanoyl-[acp] <=> (3R)-3-Hydroxydecanoyl-[acyl-carrier protein]. (3R)-3-Hydroxydecanoyl-[acyl-carrier protein] + NADP+ <=> 3-Oxodecanoyl-[acp] + NADPH (R04534, EC 1.1.1.100). Catalysed by 3-oxoacyl-[acyl-carrier protein] reductase: SAOUHSC_01199, SAOUHSC_01257.
(15) (3R)-3-Hydroxydecanoyl-[acyl-carrier protein] <=> trans-Dec-2-enoyl-[acp]. (3R)-3-Hydroxydecanoyl-[acyl-carrier protein] <=> trans-Dec-2-enoyl-[acp] + H2O (R04535, EC 4.2.1.59). Catalysed by 3-hydroxyacyl-[acyl-carrier-protein] dehydratase: fabZ.
(16) trans-Dec-2-enoyl-[acp] <=> Decanoyl-[acp]. Decanoyl-[acp] + NAD+ <=> trans-Dec-2-enoyl-[acp] + NADH + H+ (R04961, EC 1.3.1.9). Catalysed by enoyl-[acyl-carrier protein] reductase I: SAOUHSC_00947. Alternatively: Decanoyl-[acp] + NADP+ <=> trans-Dec-2-enoyl-[acp] + NADPH + H+ (R04962, EC 1.3.1.10). Catalysed by enoyl-[acyl-carrier protein] reductase I: SAOUHSC_00947.
(17) Decanoyl-[acp] + Malonyl-[acyl-carrier protein] <=> 3-Oxododecanoyl-[acp]. Decanoyl-[acp] + Malonyl-[acyl-carrier protein] <=> 3-Oxododecanoyl-[acp] + CO2 + Acyl-carrier protein (R04963, EC 2.3.1.179). Catalysed by 3-oxoacyl-[acyl-carrier-protein] synthase II: SAOUHSC_00921.
(18) 3-Oxododecanoyl-[acp] <=> (3R)-3-Hydroxydodecanoyl-[acyl-carrier protein]. (3R)-3-Hydroxydodecanoyl-[acyl-carrier protein] + NADP+ <=> 3-Oxododecanoyl-[acp] + NADPH + H+ (R04964, EC 1.1.1.100). Catalysed by 3-oxoacyl-[acyl-carrier protein] reductase: SAOUHSC_01199, SAOUHSC_01257.
(19) (3R)-3-Hydroxydodecanoyl-[acyl-carrier protein] <=> trans-Dodec-2-enoyl-[acp]. (3R)-3-Hydroxydodecanoyl-[acyl-carrier protein] <=> trans-Dodec-2-enoyl-[acp] + H2O (R04965, EC 4.2.1.59). Catalysed by 3-hydroxyacyl-[acyl-carrier-protein] dehydratase: fabZ.
(20) trans-Dodec-2-enoyl-[acp] <=> Dodecanoyl-[acyl-carrier protein]. Dodecanoyl-[acyl-carrier protein] + NAD+ <=> trans-Dodec-2-enoyl-[acp] + NADH + H+ (R04724, EC 1.3.1.9). Catalysed by enoyl-[acyl-carrier protein] reductase I: SAOUHSC_00947. Alternatively: Dodecanoyl-[acyl-carrier protein] + NADP+ <=> trans-Dodec-2-enoyl-[acp] + NADPH + H+ (R04725, EC 1.3.1.10). Catalysed by enoyl-[acyl-carrier protein] reductase I: SAOUHSC_00947.
(21) Dodecanoyl-[acyl-carrier protein] + Malonyl-[acyl-carrier protein] <=> 3-Oxotetradecanoyl-[acp]. Dodecanoyl-[acyl-carrier protein] + Malonyl-[acyl-carrier protein] <=> 3-Oxotetradecanoyl-[acp] + CO2 + Acyl-carrier protein (R04726, EC 2.3.1.179). Catalysed by 3-oxoacyl-[acyl-carrier-protein] synthase II: SAOUHSC_00921.
(22) 3-Oxotetradecanoyl-[acp] <=> (3R)-3-Hydroxytetradecanoyl-[acyl-carrier protein]. (3R)-3-Hydroxytetradecanoyl-[acyl-carrier protein] + NADP+ <=> 3-Oxotetradecanoyl-[acp] + NADPH + H+ (R04566, EC 1.1.1.100). Catalysed by 3-oxoacyl-[acyl-carrier protein] reductase: SAOUHSC_01199, SAOUHSC_01257.
(23) (3R)-3-Hydroxytetradecanoyl-[acyl-carrier protein] <=> trans-Tetradec-2-enoyl-[acp]. (3R)-3-Hydroxytetradecanoyl-[acyl-carrier protein] <=> trans-Tetradec-2-enoyl-[acp] + H2O (R04568, EC 4.2.1.59). Catalysed by 3-hydroxyacyl-[acyl-carrier-protein] dehydratase: fabZ.
(24) trans-Tetradec-2-enoyl-[acp] <=> Tetradecanoyl-[acp]. Tetradecanoyl-[acp] + NAD+ <=> trans-Tetradec-2-enoyl-[acp] + NADH + H+ (R04966, EC 1.3.1.9). Catalysed by enoyl-[acyl-carrier protein] reductase I: SAOUHSC_00947. Alternatively: Tetradecanoyl-[acp] + NADP+ <=> trans-Tetradec-2-enoyl-[acp] + NADPH + H+ (R04967, EC 1.3.1.10). Catalysed by enoyl-[acyl-carrier protein] reductase I: SAOUHSC_00947.
(25) Tetradecanoyl-[acp] + Malonyl-[acyl-carrier protein] <=> 3-Oxohexadecanoyl-[acp]. Tetradecanoyl-[acp] + Malonyl-[acyl-carrier protein] <=> 3-Oxohexadecanoyl-[acp] + CO2 + Acyl-carrier protein (R04968, EC 2.3.1.179). Catalysed by 3-oxoacyl-[acyl-carrier-protein] synthase II: SAOUHSC_00921.
(26) 3-Oxohexadecanoyl-[acp] <=> (3R)-3-Hydroxypalmitoyl-[acyl-carrier protein]. (3R)-3-Hydroxypalmitoyl-[acyl-carrier protein] + NADP+ <=> 3-Oxohexadecanoyl-[acp] + NADPH + H+ (R04543, EC 1.1.1.100). Catalysed by 3-oxoacyl-[acyl-carrier protein] reductase: SAOUHSC_01199, SAOUHSC_01257.
(27) (3R)-3-Hydroxypalmitoyl-[acyl-carrier protein] <=> trans-Hexadec-2-enoyl-[acp]. (3R)-3-Hydroxypalmitoyl-[acyl-carrier protein] <=> trans-Hexadec-2-enoyl-[acp] + H2O (R04544, EC 4.2.1.59). Catalysed by 3-hydroxyacyl-[acyl-carrier-protein] dehydratase: fabZ.
(28) trans-Hexadec-2-enoyl-[acp] <=> Hexadecanoyl-[acp]. Hexadecanoyl-[acp] + NAD+ <=> trans-Hexadec-2-enoyl-[acp] + NADH + H+ (R04969, EC 1.3.1.9). Catalysed by enoyl-[acyl-carrier protein] reductase I: SAOUHSC_00947. Alternatively: Hexadecanoyl-[acp] + NADP+ <=> trans-Hexadec-2-enoyl-[acp] + NADPH + H+ (R04970, EC 1.3.1.10). Catalysed by enoyl-[acyl-carrier protein] reductase I: SAOUHSC_00947.

[Citrate cycle (TCA cycle, Krebs cycle) (module M00009, complete in this genome)]
(1) Acetyl-CoA + Oxaloacetate <=> Citrate. Citrate + CoA <=> Acetyl-CoA + H2O + Oxaloacetate (R00351, EC 2.3.3.1, 2.3.3.5). Catalysed by citrate synthase: SAOUHSC_01802.
(2) Citrate <=> Isocitrate. Citrate <=> cis-Aconitate + H2O (R01325, EC 4.2.1.3). Catalysed by aconitate hydratase: SAOUHSC_01347. Then: Isocitrate <=> cis-Aconitate + H2O (R01900, EC 4.2.1.3). Catalysed by aconitate hydratase: SAOUHSC_01347. Alternatively: Citrate <=> Isocitrate (R01324, EC 4.2.1.3). Catalysed by aconitate hydratase: SAOUHSC_01347.
(3) Isocitrate <=> 2-Oxoglutarate. Isocitrate + NADP+ <=> Oxalosuccinate + NADPH + H+ (R01899, EC 1.1.1.42). Catalysed by isocitrate dehydrogenase: SAOUHSC_01801. Then: Oxalosuccinate <=> 2-Oxoglutarate + CO2 (R00268, EC 1.1.1.42). Catalysed by isocitrate dehydrogenase: SAOUHSC_01801. Alternatively: Isocitrate + NADP+ <=> 2-Oxoglutarate + CO2 + NADPH + H+ (R00267, EC 1.1.1.42). Catalysed by isocitrate dehydrogenase: SAOUHSC_01801.
(4) 2-Oxoglutarate + Enzyme N6-(lipoyl)lysine => [Dihydrolipoyllysine-residue succinyltransferase] S-succinyldihydrolipoyllysine. 2-Oxoglutarate + Thiamin diphosphate <=> 3-Carboxy-1-hydroxypropyl-ThPP + CO2 (R00621, EC 1.2.4.2). Catalysed by 2-oxoglutarate dehydrogenase E1 component: sucA (SAOUHSC_01418). Then: 3-Carboxy-1-hydroxypropyl-ThPP + Enzyme N6-(lipoyl)lysine <=> [Dihydrolipoyllysine-residue succinyltransferase] S-succinyldihydrolipoyllysine + Thiamin diphosphate (R03316, EC 1.2.4.2). Catalysed by 2-oxoglutarate dehydrogenase E1 component: sucA. Alternatively: 2-Oxoglutarate + Enzyme N6-(lipoyl)lysine <=> [Dihydrolipoyllysine-residue succinyltransferase] S-succinyldihydrolipoyllysine + CO2 (R01700, EC 1.2.4.2). Catalysed by 2-oxoglutarate dehydrogenase E1 component: sucA.
(5) [Dihydrolipoyllysine-residue succinyltransferase] S-succinyldihydrolipoyllysine => Succinyl-CoA + Enzyme N6-(dihydrolipoyl)lysine. Succinyl-CoA + Enzyme N6-(dihydrolipoyl)lysine <=> CoA + [Dihydrolipoyllysine-residue succinyltransferase] S-succinyldihydrolipoyllysine (R02570, EC 2.3.1.61). Catalysed by 2-oxoglutarate dehydrogenase E2 component (dihydrolipoamide succinyltransferase): SAOUHSC_01416.
(6) Enzyme N6-(dihydrolipoyl)lysine <=> Enzyme N6-(lipoyl)lysine. Enzyme N6-(dihydrolipoyl)lysine + NAD+ <=> Enzyme N6-(lipoyl)lysine + NADH + H+ (R07618, EC 1.8.1.4). Catalysed by dihydrolipoyl dehydrogenase: SAOUHSC_01043, SAOUHSC_01614.
- Alternative to steps 4-5: 2-Oxoglutarate <=> Succinyl-CoA. 2 Reduced ferredoxin + Succinyl-CoA + CO2 + 2 H+ <=> 2 Oxidized ferredoxin + 2-Oxoglutarate + CoA (R01197, EC 1.2.7.11, 1.2.7.3). Catalysed by 2-oxoglutarate/2-oxoacid ferredoxin oxidoreductase subunit alpha: SAOUHSC_01266; 2-oxoglutarate/2-oxoacid ferredoxin oxidoreductase subunit beta: SAOUHSC_01267.
(7) Succinyl-CoA <=> Succinate. ATP + Succinate + CoA <=> ADP + Orthophosphate + Succinyl-CoA (R00405, EC 6.2.1.5). Catalysed by succinyl-CoA synthetase alpha subunit: SAOUHSC_01218; succinyl-CoA synthetase beta subunit: sucC (SAOUHSC_01216).
(8) Succinate <=> Fumarate. Quinone + Succinate <=> Hydroquinone + Fumarate (R02164, EC 1.3.5.1). Catalysed by succinate dehydrogenase flavoprotein subunit: sdhA (SAOUHSC_01104); succinate dehydrogenase iron-sulfur subunit: sdhB (SAOUHSC_01105); succinate dehydrogenase cytochrome b subunit: SAOUHSC_01103.
(9) Fumarate <=> (S)-Malate. (S)-Malate <=> Fumarate + H2O (R01082, EC 4.2.1.2). Catalysed by fumarate hydratase, class II: fumC (SAOUHSC_01983).
(10) (S)-Malate <=> Oxaloacetate. (S)-Malate + Quinone <=> Oxaloacetate + Hydroquinone (R00361, EC 1.1.5.4). Catalysed by malate dehydrogenase (quinone): SAOUHSC_02647, SAOUHSC_02927.

[Tetrahydrofolate biosynthesis, GTP => THF (module M00126, complete in this genome)]
(1) GTP <=> Formamidopyrimidine nucleoside triphosphate. GTP + H2O <=> Formamidopyrimidine nucleoside triphosphate (R00428, EC 3.5.4.16). Catalysed by GTP cyclohydrolase IB: SAOUHSC_00549.
(2) Formamidopyrimidine nucleoside triphosphate <=> 2,5-Diaminopyrimidine nucleoside triphosphate. Formamidopyrimidine nucleoside triphosphate + H2O <=> 2,5-Diaminopyrimidine nucleoside triphosphate + Formate (R05046, EC 3.5.4.16). Catalysed by GTP cyclohydrolase IB: SAOUHSC_00549.
(3) 2,5-Diaminopyrimidine nucleoside triphosphate <=> 2,5-Diamino-6-(5'-triphosphoryl-3',4'-trihydroxy-2'-oxopentyl)-amino-4-oxopyrimidine (R05048, EC 3.5.4.16). Catalysed by GTP cyclohydrolase IB: SAOUHSC_00549.
(4) 2,5-Diamino-6-(5'-triphosphoryl-3',4'-trihydroxy-2'-oxopentyl)-amino-4-oxopyrimidine <=> 7,8-Dihydroneopterin 3'-triphosphate. 7,8-Dihydroneopterin 3'-triphosphate + H2O <=> 2,5-Diamino-6-(5'-triphosphoryl-3',4'-trihydroxy-2'-oxopentyl)-amino-4-oxopyrimidine (R04639, EC 3.5.4.16). Catalysed by GTP cyclohydrolase IB: SAOUHSC_00549.
(5) 7,8-Dihydroneopterin 3'-triphosphate <=> Dihydroneopterin phosphate. Reaction R04638. No gene is listed for this step.
(6) Dihydroneopterin phosphate <=> 7,8-Dihydroneopterin. Reaction R04621. No gene is listed for this step.
- Alternative to steps 5-6: 7,8-Dihydroneopterin 3'-triphosphate <=> 7,8-Dihydroneopterin. 7,8-Dihydroneopterin 3'-triphosphate + 3 H2O <=> 7,8-Dihydroneopterin + 3 Orthophosphate (R04620, EC 3.1.3.1). Catalysed by alkaline phosphatase: SAOUHSC_02958.
(7) 7,8-Dihydroneopterin <=> 6-(Hydroxymethyl)-7,8-dihydropterin. 7,8-Dihydroneopterin <=> Glycolaldehyde + 6-(Hydroxymethyl)-7,8-dihydropterin (R03504, EC 4.1.2.25). Catalysed by 7,8-dihydroneopterin aldolase/epimerase/oxygenase: SAOUHSC_00490.
(8) 6-(Hydroxymethyl)-7,8-dihydropterin <=> 6-Hydroxymethyl-7,8-dihydropterin diphosphate. ATP + 6-(Hydroxymethyl)-7,8-dihydropterin <=> AMP + 6-Hydroxymethyl-7,8-dihydropterin diphosphate (R03503, EC 2.7.6.3). Catalysed by 2-amino-4-hydroxy-6-hydroxymethyldihydropteridine diphosphokinase: SAOUHSC_00491.
(9) From the product of step 7: 6-(Hydroxymethyl)-7,8-dihydropterin <=> Dihydropteroate. 6-(Hydroxymethyl)-7,8-dihydropterin + 4-Aminobenzoate <=> Dihydropteroate + H2O (R03066, EC 2.5.1.15). Catalysed by dihydropteroate synthase: SAOUHSC_00489.
(10) From the product of step 8: 6-Hydroxymethyl-7,8-dihydropterin diphosphate <=> Dihydropteroate. 6-Hydroxymethyl-7,8-dihydropterin diphosphate + 4-Aminobenzoate <=> Diphosphate + Dihydropteroate (R03067, EC 2.5.1.15). Catalysed by dihydropteroate synthase: SAOUHSC_00489.
(11) Dihydropteroate <=> Dihydrofolate. ATP + Dihydropteroate + L-Glutamate <=> ADP + Orthophosphate + Dihydrofolate (R02237, EC 6.3.2.12, 6.3.2.17). Catalysed by dihydrofolate synthase / folylpolyglutamate synthase: SAOUHSC_01766.
(12) Dihydrofolate <=> Tetrahydrofolate. Tetrahydrofolate + NAD+ <=> Dihydrofolate + NADH + H+ (R00936, EC 1.5.1.3). Catalysed by dihydrofolate reductase: SAOUHSC_01434. Alternatively: Tetrahydrofolate + NADP+ <=> Dihydrofolate + NADPH + H+ (R00939, EC 1.5.1.3). Catalysed by dihydrofolate reductase: SAOUHSC_01434.

[Pentose phosphate pathway (Pentose phosphate cycle) (module M00004, complete in this genome)]
(1) beta-D-Glucose 6-phosphate <=> D-Glucono-1,5-lactone 6-phosphate. beta-D-Glucose 6-phosphate + NADP+ <=> D-Glucono-1,5-lactone 6-phosphate + NADPH + H+ (R02736, EC 1.1.1.363, 1.1.1.49). Catalysed by glucose-6-phosphate 1-dehydrogenase: SAOUHSC_01599. Alternatively: beta-D-Glucose 6-phosphate + NAD+ <=> D-Glucono-1,5-lactone 6-phosphate + NADH + H+ (R10907, EC 1.1.1.363). Catalysed by glucose-6-phosphate 1-dehydrogenase: SAOUHSC_01599.
(2) D-Glucono-1,5-lactone 6-phosphate <=> 6-Phospho-D-gluconate. D-Glucono-1,5-lactone 6-phosphate + H2O <=> 6-Phospho-D-gluconate (R02035, EC 3.1.1.31). Catalysed by 6-phosphogluconolactonase: SAOUHSC_02143.
(3) 6-Phospho-D-gluconate <=> D-Ribulose 5-phosphate. 6-Phospho-D-gluconate + NADP+ <=> D-Ribulose 5-phosphate + CO2 + NADPH + H+ (R01528, EC 1.1.1.44). Catalysed by 6-phosphogluconate dehydrogenase: SAOUHSC_01605. Alternatively: 6-Phospho-D-gluconate + NAD+ <=> D-Ribulose 5-phosphate + CO2 + NADH + H+ (R10221, EC 1.1.1.343). Catalysed by 6-phosphogluconate dehydrogenase: SAOUHSC_01605.
(4) D-Ribulose 5-phosphate <=> D-Xylulose 5-phosphate (R01529, EC 5.1.3.1). Catalysed by ribulose-phosphate 3-epimerase: SAOUHSC_01189.
(5) From the product of step 3: D-Ribulose 5-phosphate <=> D-Ribose 5-phosphate. D-Ribose 5-phosphate <=> D-Ribulose 5-phosphate (R01056, EC 5.3.1.6). Catalysed by ribose 5-phosphate isomerase A: SAOUHSC_02612.
(6) D-Ribose 5-phosphate + D-Xylulose 5-phosphate <=> Sedoheptulose 7-phosphate + D-Glyceraldehyde 3-phosphate. Sedoheptulose 7-phosphate + D-Glyceraldehyde 3-phosphate <=> D-Ribose 5-phosphate + D-Xylulose 5-phosphate (R01641, EC 2.2.1.1). Catalysed by transketolase: SAOUHSC_01337.
(7) Sedoheptulose 7-phosphate + D-Glyceraldehyde 3-phosphate <=> D-Erythrose 4-phosphate + D-Fructose 6-phosphate (R08575, EC 2.2.1.2). Catalysed by transaldolase: SAOUHSC_01901.
(8) D-Erythrose 4-phosphate + D-Xylulose 5-phosphate <=> D-Fructose 6-phosphate + D-Glyceraldehyde 3-phosphate. D-Fructose 6-phosphate + D-Glyceraldehyde 3-phosphate <=> D-Erythrose 4-phosphate + D-Xylulose 5-phosphate (R01067, EC 2.2.1.1). Catalysed by transketolase: SAOUHSC_01337.
(9) D-Fructose 6-phosphate <=> alpha-D-Glucose 6-phosphate. alpha-D-Glucose 6-phosphate <=> D-Fructose 6-phosphate (R13199, EC 5.3.1.9). Catalysed by glucose-6-phosphate isomerase: pgi (SAOUHSC_00900).
(10) alpha-D-Glucose 6-phosphate <=> beta-D-Glucose 6-phosphate (R02739, EC 5.3.1.9). Catalysed by glucose-6-phosphate isomerase: pgi.

[Valine/isoleucine biosynthesis, pyruvate => valine / 2-oxobutanoate => isoleucine (module M00019, complete in this genome)]
(1) Pyruvate <=> (S)-2-Acetolactate. (S)-2-Acetolactate + CO2 <=> 2 Pyruvate (R00226, EC 2.2.1.6). Catalysed by acetolactate synthase I/II/III large subunit: SAOUHSC_02282, SAOUHSC_02468; acetolactate synthase I/III small subunit: SAOUHSC_02283.
(2) (S)-2-Acetolactate <=> 3-Hydroxy-3-methyl-2-oxobutanoic acid (R05071, EC 1.1.1.86). Catalysed by ketol-acid reductoisomerase: SAOUHSC_02284.
(3) 3-Hydroxy-3-methyl-2-oxobutanoic acid => (R)-2,3-Dihydroxy-3-methylbutanoate. (R)-2,3-Dihydroxy-3-methylbutanoate + NADP+ <=> 3-Hydroxy-3-methyl-2-oxobutanoic acid + NADPH + H+ (R04440, EC 1.1.1.86). Catalysed by ketol-acid reductoisomerase: SAOUHSC_02284.
- Alternative to steps 2-3: (S)-2-Acetolactate => (R)-2,3-Dihydroxy-3-methylbutanoate. (R)-2,3-Dihydroxy-3-methylbutanoate + NADP+ <=> (S)-2-Acetolactate + NADPH + H+ (R04439, EC 1.1.1.86). Catalysed by ketol-acid reductoisomerase: SAOUHSC_02284.
(4) (R)-2,3-Dihydroxy-3-methylbutanoate <=> 3-Methyl-2-oxobutanoic acid. (R)-2,3-Dihydroxy-3-methylbutanoate <=> 3-Methyl-2-oxobutanoic acid + H2O (R04441, EC 4.2.1.9). Catalysed by dihydroxy-acid dehydratase: SAOUHSC_02281.
(5) 3-Methyl-2-oxobutanoic acid <=> L-Valine. L-Valine + 2-Oxoglutarate <=> 3-Methyl-2-oxobutanoic acid + L-Glutamate (R01214, EC 2.6.1.42). Catalysed by branched-chain amino acid aminotransferase: SAOUHSC_00536.
(6) New starting compound: 2-Oxobutanoate <=> (S)-2-Aceto-2-hydroxybutanoate. Pyruvate + 2-Oxobutanoate <=> (S)-2-Aceto-2-hydroxybutanoate + CO2 (R08648, EC 2.2.1.6). Catalysed by acetolactate synthase I/II/III large subunit: SAOUHSC_02282, SAOUHSC_02468; acetolactate synthase I/III small subunit: SAOUHSC_02283.
(7) (S)-2-Aceto-2-hydroxybutanoate <=> (R)-3-Hydroxy-3-methyl-2-oxopentanoate (R05069, EC 1.1.1.86). Catalysed by ketol-acid reductoisomerase: SAOUHSC_02284.
(8) (R)-3-Hydroxy-3-methyl-2-oxopentanoate => (R)-2,3-Dihydroxy-3-methylpentanoate. (R)-2,3-Dihydroxy-3-methylpentanoate + NADP+ <=> (R)-3-Hydroxy-3-methyl-2-oxopentanoate + NADPH + H+ (R05068, EC 1.1.1.86). Catalysed by ketol-acid reductoisomerase: SAOUHSC_02284.
(9) (R)-2,3-Dihydroxy-3-methylpentanoate <=> (S)-3-Methyl-2-oxopentanoic acid. (R)-2,3-Dihydroxy-3-methylpentanoate <=> (S)-3-Methyl-2-oxopentanoic acid + H2O (R05070, EC 4.2.1.9). Catalysed by dihydroxy-acid dehydratase: SAOUHSC_02281.
(10) (S)-3-Methyl-2-oxopentanoic acid <=> L-Isoleucine. L-Isoleucine + 2-Oxoglutarate <=> (S)-3-Methyl-2-oxopentanoic acid + L-Glutamate (R02199, EC 2.6.1.42). Catalysed by branched-chain amino acid aminotransferase: SAOUHSC_00536.

[De novo purine biosynthesis, PRPP + glutamine => IMP (module M00048, complete in this genome)]
(1) 5-Phospho-alpha-D-ribose 1-diphosphate + L-Glutamine <=> 5-Phosphoribosylamine. 5-Phosphoribosylamine + Diphosphate + L-Glutamate <=> L-Glutamine + 5-Phospho-alpha-D-ribose 1-diphosphate + H2O (R01072, EC 2.4.2.14). Catalysed by amidophosphoribosyltransferase: SAOUHSC_01014.
(2) 5-Phosphoribosylamine <=> 5'-Phosphoribosylglycinamide. ATP + 5-Phosphoribosylamine + Glycine <=> ADP + Orthophosphate + 5'-Phosphoribosylglycinamide (R04144, EC 6.3.4.13). Catalysed by phosphoribosylamine---glycine ligase: SAOUHSC_01018.
(3) 5'-Phosphoribosylglycinamide <=> 5'-Phosphoribosyl-N-formylglycinamide. 10-Formyltetrahydrofolate + 5'-Phosphoribosylglycinamide <=> Tetrahydrofolate + 5'-Phosphoribosyl-N-formylglycinamide (R04325, EC 2.1.2.2). Catalysed by phosphoribosylglycinamide formyltransferase 1: SAOUHSC_01016.
(4) 5'-Phosphoribosyl-N-formylglycinamide <=> 2-(Formamido)-N1-(5'-phosphoribosyl)acetamidine. ATP + 5'-Phosphoribosyl-N-formylglycinamide + L-Glutamine + H2O <=> ADP + Orthophosphate + 2-(Formamido)-N1-(5'-phosphoribosyl)acetamidine + L-Glutamate (R04463, EC 6.3.5.3). Catalysed by phosphoribosylformylglycinamidine synthase subunit PurS: SAOUHSC_01011; phosphoribosylformylglycinamidine synthase subunit PurQ / glutaminase: SAOUHSC_01012; phosphoribosylformylglycinamidine synthase subunit PurL: SAOUHSC_01013.
(5) 2-(Formamido)-N1-(5'-phosphoribosyl)acetamidine <=> Aminoimidazole ribotide. ATP + 2-(Formamido)-N1-(5'-phosphoribosyl)acetamidine <=> ADP + Orthophosphate + Aminoimidazole ribotide (R04208, EC 6.3.3.1). Catalysed by phosphoribosylformylglycinamidine cyclo-ligase: SAOUHSC_01015.
(6) Aminoimidazole ribotide <=> 5-Carboxyamino-1-(5-phospho-D-ribosyl)imidazole. ATP + Aminoimidazole ribotide + HCO3- <=> ADP + Orthophosphate + 5-Carboxyamino-1-(5-phospho-D-ribosyl)imidazole (R07404, EC 6.3.4.18). Catalysed by 5-(carboxyamino)imidazole ribonucleotide synthase: SAOUHSC_01009.
(7) 5-Carboxyamino-1-(5-phospho-D-ribosyl)imidazole <=> 1-(5-Phospho-D-ribosyl)-5-amino-4-imidazolecarboxylate (R07405, EC 5.4.99.18). Catalysed by 5-(carboxyamino)imidazole ribonucleotide mutase: SAOUHSC_01008.
(8) 1-(5-Phospho-D-ribosyl)-5-amino-4-imidazolecarboxylate <=> 1-(5'-Phosphoribosyl)-5-amino-4-(N-succinocarboxamide)-imidazole. ATP + 1-(5-Phospho-D-ribosyl)-5-amino-4-imidazolecarboxylate + L-Aspartate <=> ADP + Orthophosphate + 1-(5'-Phosphoribosyl)-5-amino-4-(N-succinocarboxamide)-imidazole (R04591, EC 6.3.2.6). Catalysed by phosphoribosylaminoimidazole-succinocarboxamide synthase: SAOUHSC_01010.
(9) 1-(5'-Phosphoribosyl)-5-amino-4-(N-succinocarboxamide)-imidazole <=> 1-(5'-Phosphoribosyl)-5-amino-4-imidazolecarboxamide. 1-(5'-Phosphoribosyl)-5-amino-4-(N-succinocarboxamide)-imidazole <=> Fumarate + 1-(5'-Phosphoribosyl)-5-amino-4-imidazolecarboxamide (R04559, EC 4.3.2.2). Catalysed by adenylosuccinate lyase: SAOUHSC_02126.
(10) 1-(5'-Phosphoribosyl)-5-amino-4-imidazolecarboxamide <=> 1-(5'-Phosphoribosyl)-5-formamido-4-imidazolecarboxamide. 10-Formyltetrahydrofolate + 1-(5'-Phosphoribosyl)-5-amino-4-imidazolecarboxamide <=> Tetrahydrofolate + 1-(5'-Phosphoribosyl)-5-formamido-4-imidazolecarboxamide (R04560, EC 2.1.2.3). Catalysed by phosphoribosylaminoimidazolecarboxamide formyltransferase / IMP cyclohydrolase: purH (SAOUHSC_01017).
(11) 1-(5'-Phosphoribosyl)-5-formamido-4-imidazolecarboxamide <=> IMP. IMP + H2O <=> 1-(5'-Phosphoribosyl)-5-formamido-4-imidazolecarboxamide (R01127, EC 3.5.4.10). Catalysed by phosphoribosylaminoimidazolecarboxamide formyltransferase / IMP cyclohydrolase: purH.

[Glycolysis (Embden-Meyerhof pathway), glucose => pyruvate (module M00001, complete in this genome)]
(1) alpha-D-Glucose <=> alpha-D-Glucose 6-phosphate. ATP + alpha-D-Glucose <=> ADP + alpha-D-Glucose 6-phosphate (R01786, EC 2.7.1.2). Catalysed by glucokinase: SAOUHSC_01646.
(2) alpha-D-Glucose 6-phosphate <=> D-Fructose 6-phosphate. Reaction R13199 (pgi), as in step 9 of module M00004.
(3) D-Fructose 6-phosphate <=> D-Fructose 1,6-bisphosphate. ATP + D-Fructose 6-phosphate <=> ADP + D-Fructose 1,6-bisphosphate (R00756, EC 2.7.1.11). Catalysed by 6-phosphofructokinase 1: SAOUHSC_01807.
(4) D-Fructose 1,6-bisphosphate <=> Glycerone phosphate + D-Glyceraldehyde 3-phosphate (R01068, EC 4.1.2.13). Catalysed by fructose-bisphosphate aldolase, class I: SAOUHSC_02926; fructose-bisphosphate aldolase, class II: SAOUHSC_02366.
(5) Glycerone phosphate <=> D-Glyceraldehyde 3-phosphate. D-Glyceraldehyde 3-phosphate <=> Glycerone phosphate (R01015, EC 5.3.1.1). Catalysed by triosephosphate isomerase (TIM): tpiA (SAOUHSC_00797).
(6) D-Glyceraldehyde 3-phosphate <=> 3-Phospho-D-glyceroyl phosphate. D-Glyceraldehyde 3-phosphate + Orthophosphate + NAD+ <=> 3-Phospho-D-glyceroyl phosphate + NADH + H+ (R01061, EC 1.2.1.12, 1.2.1.59). Catalysed by glyceraldehyde 3-phosphate dehydrogenase (phosphorylating): SAOUHSC_00795; glyceraldehyde-3-phosphate dehydrogenase (NAD(P)+) (phosphorylating): SAOUHSC_01794. Alternatively: D-Glyceraldehyde 3-phosphate + Orthophosphate + NADP+ <=> 3-Phospho-D-glyceroyl phosphate + NADPH + H+ (R01063, EC 1.2.1.59). Catalysed by glyceraldehyde-3-phosphate dehydrogenase (NAD(P)+) (phosphorylating): SAOUHSC_01794.
(7) 3-Phospho-D-glyceroyl phosphate <=> 3-Phospho-D-glycerate. ATP + 3-Phospho-D-glycerate <=> ADP + 3-Phospho-D-glyceroyl phosphate (R01512, EC 2.7.2.3). Catalysed by phosphoglycerate kinase: pgk (SAOUHSC_00796).
(8) 3-Phospho-D-glycerate <=> 2-Phospho-D-glycerate. 2-Phospho-D-glycerate <=> 3-Phospho-D-glycerate (R01518, EC 5.4.2.11, 5.4.2.12). Catalysed by 2,3-bisphosphoglycerate-dependent phosphoglycerate mutase: SAOUHSC_00359, gpmA (SAOUHSC_02703); 2,3-bisphosphoglycerate-independent phosphoglycerate mutase: SAOUHSC_00798.
(9) 2-Phospho-D-glycerate <=> Phosphoenolpyruvate. 2-Phospho-D-glycerate <=> Phosphoenolpyruvate + H2O (R00658, EC 4.2.1.11). Catalysed by enolase 1/2/3: eno (SAOUHSC_00799).
(10) Phosphoenolpyruvate <=> Pyruvate. ATP + Pyruvate <=> ADP + Phosphoenolpyruvate (R00200, EC 2.7.1.40). Catalysed by pyruvate kinase: SAOUHSC_01806.

[Methionine biosynthesis, aspartate => homoserine => methionine (module M00017, complete in this genome)]
(1) L-Aspartate <=> 4-Phospho-L-aspartate. ATP + L-Aspartate <=> ADP + 4-Phospho-L-aspartate (R00480, EC 2.7.2.4). Catalysed by aspartate kinase: SAOUHSC_01319, SAOUHSC_01394.
(2) 4-Phospho-L-aspartate <=> L-Aspartate 4-semialdehyde. L-Aspartate 4-semialdehyde + Orthophosphate + NADP+ <=> 4-Phospho-L-aspartate + NADPH + H+ (R02291, EC 1.2.1.11). Catalysed by aspartate-semialdehyde dehydrogenase: SAOUHSC_01395.
(3) L-Aspartate 4-semialdehyde <=> L-Homoserine. L-Homoserine + NAD+ <=> L-Aspartate 4-semialdehyde + NADH + H+ (R01773, EC 1.1.1.3). Catalysed by homoserine dehydrogenase: SAOUHSC_01320. Alternatively: L-Homoserine + NADP+ <=> L-Aspartate 4-semialdehyde + NADPH + H+ (R01775, EC 1.1.1.3). Catalysed by homoserine dehydrogenase: SAOUHSC_01320.
(4) L-Homoserine <=> O-Succinyl-L-homoserine. Succinyl-CoA + L-Homoserine <=> CoA + O-Succinyl-L-homoserine (R01777, EC 2.3.1.46). Catalysed by homoserine O-acetyltransferase/O-succinyltransferase: SAOUHSC_00013.
(5) O-Succinyl-L-homoserine <=> L-Cystathionine. O-Succinyl-L-homoserine + L-Cysteine <=> L-Cystathionine + Succinate (R03260, EC 2.5.1.48). Catalysed by cystathionine gamma-synthase: SAOUHSC_00341.
(6) From the product of step 3: L-Homoserine <=> O-Phospho-L-homoserine. ATP + L-Homoserine <=> ADP + O-Phospho-L-homoserine (R01771, EC 2.7.1.39). Catalysed by homoserine kinase: SAOUHSC_01322.
(7) O-Phospho-L-homoserine <=> L-Cystathionine. Reaction R13363. No gene is listed for this step.
(8) L-Cystathionine <=> L-Homocysteine. L-Cystathionine + H2O <=> L-Homocysteine + Ammonia + Pyruvate (R01286, EC 4.4.1.13). Catalysed by cysteine-S-conjugate beta-lyase: SAOUHSC_00340.
(9) L-Homocysteine <=> L-Methionine. 5-Methyltetrahydrofolate + L-Homocysteine <=> Tetrahydrofolate + L-Methionine (R00946, EC 2.1.1.13). Catalysed by methionine synthase / methylenetetrahydrofolate reductase (NADH): SAOUHSC_00339. Alternatively: 5-Methyltetrahydropteroyltri-L-glutamate + L-Homocysteine <=> Tetrahydropteroyltri-L-glutamate + L-Methionine (R04405, EC 2.1.1.14). Catalysed by 5-methyltetrahydropteroyltriglutamate--homocysteine methyltransferase: SAOUHSC_00338.

[Riboflavin biosynthesis, plants and bacteria, GTP => riboflavin/FMN/FAD (module M00125, complete in this genome)]
(1) GTP <=> 2,5-Diamino-6-(5-phospho-D-ribosylamino)pyrimidin-4(3H)-one. GTP + 4 H2O <=> Formate + 2,5-Diamino-6-(5-phospho-D-ribosylamino)pyrimidin-4(3H)-one + 2 Orthophosphate (R00425, EC 3.5.4.25). Catalysed by 3,4-dihydroxy 2-butanone 4-phosphate synthase / GTP cyclohydrolase II: SAOUHSC_01887.
(2) 2,5-Diamino-6-(5-phospho-D-ribosylamino)pyrimidin-4(3H)-one <=> 5-Amino-6-(5'-phosphoribosylamino)uracil. 2,5-Diamino-6-(5-phospho-D-ribosylamino)pyrimidin-4(3H)-one + H2O <=> 5-Amino-6-(5'-phosphoribosylamino)uracil + Ammonia (R03459, EC 3.5.4.26). Catalysed by diaminohydroxyphosphoribosylaminopyrimidine deaminase / 5-amino-6-(5-phosphoribosylamino)uracil reductase: SAOUHSC_01889.
(3) 5-Amino-6-(5'-phosphoribosylamino)uracil <=> 5-Amino-6-(5'-phospho-D-ribitylamino)uracil. 5-Amino-6-(5'-phospho-D-ribitylamino)uracil + NADP+ <=> 5-Amino-6-(5'-phosphoribosylamino)uracil + NADPH + H+ (R03458, EC 1.1.1.193). Catalysed by diaminohydroxyphosphoribosylaminopyrimidine deaminase / 5-amino-6-(5-phosphoribosylamino)uracil reductase: SAOUHSC_01889.
(4) 5-Amino-6-(5'-phospho-D-ribitylamino)uracil <=> 5-Amino-6-(1-D-ribitylamino)uracil. 5-Amino-6-(5'-phospho-D-ribitylamino)uracil + H2O <=> 5-Amino-6-(1-D-ribitylamino)uracil + Orthophosphate (R07280, EC 3.1.3.104). Catalysed by 5-amino-6-(5-phospho-D-ribitylamino)uracil phosphatase: SAOUHSC_00909.
(5) New starting compound: D-Ribulose 5-phosphate <=> L-3,4-Dihydroxybutan-2-one 4-phosphate. D-Ribulose 5-phosphate <=> L-3,4-Dihydroxybutan-2-one 4-phosphate + Formate (R07281, EC 4.1.99.12). Catalysed by 3,4-dihydroxy 2-butanone 4-phosphate synthase / GTP cyclohydrolase II: SAOUHSC_01887.
